One subsystem of AGORA2 Escherichia coli MS 85 1, a genome-scale metabolic model of Escherichia coli MS 85 1, version 2.01: 11 reactions and 24 genes.

reaction | equation | compartment | EC | gene rule | PMID
Alanyl Aminopeptidase (Cys-Gly) | L-cysteinylglycine + H2O => L-cysteine + Glycine | cytosol | 3.4.11.1, 3.4.11.2, 3.4.11.23, 3.4.13.-, 3.4.13.18 | (HMPREF9350_RS11770 or WP_001018194.1) or HMPREF9350_RS14255 or HMPREF9350_RS19075 or HMPREF9350_RS24175 or HMPREF9350_RS06475 or HMPREF9350_RS24895 or (WP_000133574.1 or HMPREF9350_RS18410) or (HMPREF9350_RS15120 or HMPREF9350_RS24895) | -
Gamma-Glutamylcysteine Synthetase | ATP + L-cysteine + L-glutamate => ADP + gamma-L-Glutamyl-L-cysteine + H+ + phosphate | cytosol | 6.3.2.2 | WP_001130654.1 or HMPREF9350_RS09915 or WP_000611802.1 | -
Glutathione Synthetase | ATP + gamma-L-Glutamyl-L-cysteine + Glycine => ADP + Reduced glutathione + H+ + phosphate | cytosol | 6.3.2.3 | HMPREF9350_RS19355 or WP_000593273.1 | -
Glutathione: 15-HPETE oxidoreductase | 15(S)-HPETE(1-) + 2 Reduced glutathione <=> Oxidized glutathione + H2O + (15S)-15-Hydroxy-5,8,11-cis-13-trans-eicosatetraenoate | cytosol | - | HMPREF9350_RS22415 or WP_001154183.1 | -
glutathione disulfide reductase | 2 Reduced glutathione + NADP+ <=> Oxidized glutathione + H+ + NADPH | cytosol | 1.8.1.7 | HMPREF9350_RS15915 or WP_000160808.1 | -
Glutathione Peroxidase | 2 Reduced glutathione + Hydrogen peroxide => Oxidized glutathione + 2 H2O | cytosol | 1.11.1.9 | (HMPREF9350_RS22415 or WP_001154183.1) or (HMPREF9350_RS22415 or WP_001154183.1) | -
5-Oxoproline Amidohydrolase (ATP-Hydrolysing) (Ir) | 5-oxoprolinate + ATP + 2 H2O => ADP + L-glutamate + H+ + phosphate | cytosol | 3.5.2.9 | HMPREF9350_RS19405 or WP_000105566.1 | -
(5-Glutamyl)-peptide:amino-acid 5-glutamyltransferase | L-3-Cyanoalanine + L-glutamate + H+ <=> gamma-Glutamyl-beta-cyanoalanine + H2O | cytosol | 2.3.2.2 | HMPREF9350_RS16175 or WP_000595084.1 | -
(5-Glutamyl)-peptide:amino-acid 5-glutamyltransferase | L-3-Cyanoalanine + L-glutamate + 2 H+ => gamma-Glutamyl-3-aminopropiononitrile + CO2 + H2O | cytosol | 2.3.2.2 | HMPREF9350_RS16175 or WP_000595084.1 | -
Gamma-glutamyltransferase | L-cysteinylglycine + L-glutamate => Reduced glutathione + H2O | cytosol | 2.3.2.2 | WP_000595084.1 or HMPREF9350_RS16175 | -
trypanothione:hydroperoxide oxidoreductase | N1,N8-Bis(glutathionyl)spermidine + Hydroperoxide <=> H2O + ROH + Trypanothione disulfide | cytosol | - | WP_001068682.1 | -

Genes: HMPREF9350_RS16175, WP_000595084.1, HMPREF9350_RS11770, WP_001018194.1, HMPREF9350_RS14255, HMPREF9350_RS19075, HMPREF9350_RS24175, HMPREF9350_RS06475, HMPREF9350_RS24895, WP_000133574.1, HMPREF9350_RS18410, HMPREF9350_RS15120, WP_001130654.1, HMPREF9350_RS09915, WP_000611802.1, HMPREF9350_RS22415, WP_001154183.1, HMPREF9350_RS15915, WP_000160808.1, HMPREF9350_RS19355, WP_000593273.1, HMPREF9350_RS19405, WP_000105566.1, WP_001068682.1

Subsystem: Glutathione metabolism